SRR22360827_bin.14 (ParkinsonLab/Chicken_microbiome): fluoroacetate and fluorothreonine biosynthesis
Organism: an organism or community that the file does not name
3 reactions and 1 gene.
The model file names no subsystems; reactions are grouped by the subsystem or pathway that their identifiers have in BiGG, VMH, KEGG or MetaCyc, so a group may be only a fragment of its pathway.

1. Deoxyguanosine:orthophosphate ribosyltransferase (rxn01446_c0), EC 2.4.2.2, 2.4.2.4
   Phosphate + Deoxyguanosine <=> deoxyribose-1-phosphate + Guanine  (cytosol)
   Genes: k141_69764_2826_3998

2. deoxyuridine:orthophosphate 2-deoxy-D-ribosyltransferase (rxn01799_c0), EC 2.4.2.2, 2.4.2.4
   Phosphate + Deoxyuridine <=> deoxyribose-1-phosphate + Uracil  (cytosol)
   Genes: k141_69764_2826_3998

3. Deoxyinosine:orthophosphate ribosyltransferase (rxn01985_c0), EC 2.4.2.2, 2.4.2.4
   Phosphate + Deoxyinosine <=> deoxyribose-1-phosphate + HYXN  (cytosol)
   Genes: k141_69764_2826_3998